# Selenocompound metabolism - Chlamydia trachomatis E/SotonE4
KEGG pathway ctre00450
Organism: Chlamydia trachomatis E/SotonE4 (Prokaryotes > Bacteria > Chlamydiota > Chlamydia)
The steps and any description are KEGG's general ones. This genome's genes are matched to them by orthology.
Class: Metabolism > Metabolism of other amino acids

Reactions
- L-Selenocysteine => L-Alanine + Hydrogen selenide. L-Selenocysteine + Reduced acceptor <=> Hydrogen selenide + L-Alanine + Acceptor (R03599, EC 4.4.1.16). Catalysed by cysteine desulfurase / selenocysteine lyase: SOTONE4_00730.
- L-Selenomethionine => Selenomethionyl-tRNA(Met). ATP + L-Selenomethionine + tRNA(Met) <=> AMP + Diphosphate + Selenomethionyl-tRNA(Met) (R04773, EC 6.1.1.10). Catalysed by methionyl-tRNA synthetase: SOTONE4_00034.
- Selenite => Hydrogen selenide. Hydrogen selenide + 3 NADP+ + 3 H2O <=> Selenite + 3 NADPH + 5 H+ (R03596, EC 1.8.1.9). Catalysed by thioredoxin reductase (NADPH): SOTONE4_00101.
- Methylselenic acid => Methaneselenol. 2 NADPH + 2 H+ + Methylselenic acid <=> 2 NADP+ + 2 H2O + Methaneselenol (R09372, EC 1.8.1.9). Catalysed by thioredoxin reductase (NADPH): SOTONE4_00101.
